One subsystem of AGORA2 Campylobacter jejuni subsp jejuni 84 25, a genome-scale metabolic model of Campylobacter jejuni subsp jejuni 84 25, version 2.01: 126 reactions and 105 genes.

1. Demand for ATP, Cytosolic
   ATP + H2O => ADP + H+ + phosphate  (cytosol)

2. DNA replication
   => DNA replication  (cytosol)
   Genes: unknown gene and CJJ8425_RS03690 and CJJ8425_RS04125 and WP_002851175.1 and (CJJ8425_RS05215 or WP_002856575.1) and unknown gene and CJJ8425_RS00525 and unknown genes and (WP_002858833.1 or CJJ8425_RS00520) and (CJJ8425_RS06330 or CJJ8425_RS04290) and unknown genes and CJJ8425_RS05625 and unknown genes and CJJ8425_RS08410 and (CJJ8425_RS04995 or WP_002857904.1) and (CJJ8425_RS00530 or WP_002858822.1) and unknown genes and (WP_002858326.1 or CJJ8425_RS08160) and unknown gene

3. Protein biosynthesis
   => Protein biosynthesis  (cytosol)
   Genes: CJJ8425_RS00090 and CJJ8425_RS01655 and CJJ8425_RS01795 and CJJ8425_RS07910 and CJJ8425_RS04250 and CJJ8425_RS08435 and CJJ8425_RS00770 and CJJ8425_RS02775 and unknown gene and CJJ8425_RS08430 and unknown gene and CJJ8425_RS05815 and CJJ8425_RS08425 and unknown gene and CJJ8425_RS02620 and CJJ8425_RS04220 and CJJ8425_RS05740 and CJJ8425_RS08470 and CJJ8425_RS02710 and CJJ8425_RS00720 and CJJ8425_RS07915 and CJJ8425_RS05990 and CJJ8425_RS08450 and CJJ8425_RS07420 and CJJ8425_RS07925 and CJJ8425_RS08420 and CJJ8425_RS06510 and CJJ8425_RS08490 and CJJ8425_RS01330 and (CJJ8425_RS00070 or WP_002851657.1) and CJJ8425_RS03940 and CJJ8425_RS02425 and CJJ8425_RS08495 and CJJ8425_RS01660 and CJJ8425_RS05160 and CJJ8425_RS03225 and CJJ8425_RS04040 and CJJ8425_RS08500 and CJJ8425_RS03000 and CJJ8425_RS05155 and CJJ8425_RS04270 and CJJ8425_RS03295 and CJJ8425_RS08480 and CJJ8425_RS08010 and CJJ8425_RS05220 and CJJ8425_RS04680 and CJJ8425_RS02050 and CJJ8425_RS08485 and CJJ8425_RS03155 and CJJ8425_RS07920 and CJJ8425_RS02715 and CJJ8425_RS00900 and CJJ8425_RS08800 and (CJJ8425_RS07290 or WP_002851521.1) and CJJ8425_RS07935 and CJJ8425_RS08455 and CJJ8425_RS08460 and CJJ8425_RS01075 and CJJ8425_RS08440 and CJJ8425_RS02760 and CJJ8425_RS08465 and CJJ8425_RS06175 and CJJ8425_RS03145 and CJJ8425_RS08850 and CJJ8425_RS07415 and CJJ8425_RS08445 and CJJ8425_RS03120 and CJJ8425_RS05210 and CJJ8425_RS08475 and CJJ8425_RS03220 and CJJ8425_RS01325 and CJJ8425_RS05310 and CJJ8425_RS03150 and CJJ8425_RS00085 and CJJ8425_RS05705 and unknown gene and CJJ8425_RS01260

4. RNA transcription
   => RNA transcription  (cytosol)
   Genes: unknown gene and CJJ8425_RS00835 and CJJ8425_RS08145 and (CJJ8425_RS04860 or WP_002852997.1) and unknown genes and CJJ8425_RS03045 and CJJ8425_RS04265 and CJJ8425_RS07930 and (WP_002853349.1 or CJJ8425_RS04675) and CJJ8425_RS06160 and CJJ8425_RS03165 and CJJ8425_RS03160

Boundary reactions, cytosol, leaves the system: 4-Hydroxy-benzyl alcohol; 5-deoxyribose; 5-Methylthio-D-ribose; S-Adenosyl-4-methylthio-2-oxobutanoate; Sodium; Biotin; 5-Deoxyadenosine; [ThiS protein].

Boundary reactions, cytosol, both ways: 4,5-dihydroxy-2,3-pentanedione; Produced biomass; Sulfur; Thiocarboxy-[ThiS protein].

Boundary reactions, extracellular space, both ways: 2-Demethylmenaquinone 8; 7-Aminoclonazepam; chenodeoxycholate; Acetate; Adenine; 2-Oxoglutarate; L-alanyl-L-aspartate; L-alanyl-L-glutamine; L-alanyl-L-glutamate; L-alanylglycine; L-alanyl-L-histidine; L-alanyl-L-leucine; L-alanyl-L-threonine; 7-Amino Nitrozepam; L-asparagine; arsenite; arsenate; L-aspartate; benzoate; Benzamide; calcium(2+); Cadmium; L-cysteinylglycine; Chloramphenicol; Cholate; Citrate; Chloride; Carbon dioxide; Co2+; Cu2+; L-cysteine; Clonazepam; deoxycholic acid; laurate; glycochenodeoxycholate; Dimethyl sulfide; Dimethyl sulfoxide; Fe2+; Fe3+; Ferrichrome; Fumarate; D-Galactose; glycolaldehyde; glycocholate; D-glucose; L-glutamate; Glycine; Glycyl-L-asparagine; Glycyl-L-aspartate; Gly-Cys; Glycyl-L-glutamine; Glycyl-L-glutamate; Glycylleucine; Glycyl-L-methionine; Glycylphenylalanine; Glycylproline; Glycyl-L-tyrosine; proton; Water; Hg2+; L-isoleucine; potassium; D-lactate; L-lactate; L-leucine; L-malate; methanol; D-Methionine; L-methionine; L-methionyl-L-alanine; L-methionine-R-sulfoxide; L-Methionine Sulfoxide; magnesium; Mn2+; Menaquinone 8; Sodium; Nicotinate; Nicotinamide; Nitrosochloramphenicol; Ammonium; NMN; Nitrite; Nitrate; Nitrazepam, Benzalin, Neozepam; O2; oxalate(2-); Lead; p-Cresol; Protoheme; hydrogenphosphate; Pimelate; (R)-Pantothenate; Diphosphate; L-proline; Pyruvate; Riboflavin; L-serine; sulfate; Spermidine; Succinate; Taurine; taurocholate; taurochenodeoxycholate; Taurodeoxycholic acid; Thiamin; trimethylamine; Trimethylamine N-oxide; tetradecanoate (n-C14:0); L-valine; Zinc.

Genes: CJJ8425_RS03690, CJJ8425_RS04125, WP_002851175.1, CJJ8425_RS05215, WP_002856575.1, CJJ8425_RS00525, WP_002858833.1, CJJ8425_RS00520, CJJ8425_RS06330, CJJ8425_RS04290, CJJ8425_RS05625, CJJ8425_RS08410, CJJ8425_RS04995, WP_002857904.1, CJJ8425_RS00530, WP_002858822.1, WP_002858326.1, CJJ8425_RS08160, CJJ8425_RS00090, CJJ8425_RS01655, CJJ8425_RS01795, CJJ8425_RS07910, CJJ8425_RS04250, CJJ8425_RS08435, CJJ8425_RS00770, CJJ8425_RS02775, CJJ8425_RS08430, CJJ8425_RS05815, CJJ8425_RS08425, CJJ8425_RS02620, CJJ8425_RS04220, CJJ8425_RS05740, CJJ8425_RS08470, CJJ8425_RS02710, CJJ8425_RS00720, CJJ8425_RS07915, CJJ8425_RS05990, CJJ8425_RS08450, CJJ8425_RS07420, CJJ8425_RS07925, CJJ8425_RS08420, CJJ8425_RS06510, CJJ8425_RS08490, CJJ8425_RS01330, CJJ8425_RS00070, WP_002851657.1, CJJ8425_RS03940, CJJ8425_RS02425, CJJ8425_RS08495, CJJ8425_RS01660, CJJ8425_RS05160, CJJ8425_RS03225, CJJ8425_RS04040, CJJ8425_RS08500, CJJ8425_RS03000, CJJ8425_RS05155, CJJ8425_RS04270, CJJ8425_RS03295, CJJ8425_RS08480, CJJ8425_RS08010, CJJ8425_RS05220, CJJ8425_RS04680, CJJ8425_RS02050, CJJ8425_RS08485, CJJ8425_RS03155, CJJ8425_RS07920, CJJ8425_RS02715, CJJ8425_RS00900, CJJ8425_RS08800, CJJ8425_RS07290, WP_002851521.1, CJJ8425_RS07935, CJJ8425_RS08455, CJJ8425_RS08460, CJJ8425_RS01075, CJJ8425_RS08440, CJJ8425_RS02760, CJJ8425_RS08465, CJJ8425_RS06175, CJJ8425_RS03145, CJJ8425_RS08850, CJJ8425_RS07415, CJJ8425_RS08445, CJJ8425_RS03120, CJJ8425_RS05210, CJJ8425_RS08475, CJJ8425_RS03220, CJJ8425_RS01325, CJJ8425_RS05310, CJJ8425_RS03150, CJJ8425_RS00085, CJJ8425_RS05705, CJJ8425_RS01260, CJJ8425_RS00835, CJJ8425_RS08145, CJJ8425_RS04860, WP_002852997.1, CJJ8425_RS03045, CJJ8425_RS04265, CJJ8425_RS07930, WP_002853349.1, CJJ8425_RS04675, CJJ8425_RS06160, CJJ8425_RS03165, CJJ8425_RS03160

Subsystem: Exchange/demand reaction